One subsystem of AGORA 1.03 Staphylococcus haemolyticus JCSC1435, a genome-scale metabolic model of Staphylococcus haemolyticus JCSC1435: 10 reactions and 9 genes.

1. Glycine oxidase
   Glycine + O2 => Hydrogen peroxide + Iminoglycine  (cytosol)
   Genes: g.652.peg.2211

2. GLYO1
   Glycine + H2O + O2 => glyoxylate + Hydrogen peroxide + Ammonium  (cytosol)
   Genes: g.652.peg.2211

3. thiazole phosphate synthesis
   ATP + L-cysteine + 1-deoxy-D-xylulose 5-phosphate + L-tyrosine => 4-Hydroxy-benzyl alcohol + 4-Methyl-5-(2-phosphoethyl)-thiazole + L-alanine + AMP + CO2 + H2O + H+ + Diphosphate  (cytosol)
   Genes: 279808.3.peg.651

4. thiamine-phosphate diphosphorylase, EC 2.5.1.3
   2-Methyl-4-amino-5-hydroxymethylpyrimidine diphosphate + 4-Methyl-5-(2-phosphoethyl)-thiazole + H+ => Diphosphate + Thiamin monophosphate  (cytosol)
   Genes: 279808.3.peg.1295

5. thiamine-phosphate kinase, EC 2.7.4.16
   ATP + Thiamin monophosphate => ADP + Thiamine diphosphate  (cytosol)
   Genes: g.652.peg.1362

6. Thiamin Pyrophosphokinase (Ec 2.7.6.2)
   ATP + Thiamin => AMP + H+ + Thiamine diphosphate  (cytosol)
   Genes: g.652.peg.562

7. thiaminase, EC 3.5.99.2
   H2O + Thiamin => 4-Amino-5-hydroxymethyl-2-methylpyrimidine + 4-Methyl-5-(2-hydroxyethyl)-thiazole + H+  (cytosol)
   Genes: g.652.peg.2619 or g.652.peg.1388

8. hydroxymethylpyrimidine kinase (ATP), EC 2.7.1.49
   4-Amino-5-hydroxymethyl-2-methylpyrimidine + ATP => 4-Amino-2-methyl-5-phosphomethylpyrimidine + ADP + H+  (cytosol)
   Genes: 279808.3.peg.1293

9. phosphomethylpyrimidine kinase, EC 2.7.4.7
   4-Amino-2-methyl-5-phosphomethylpyrimidine + ATP => 2-Methyl-4-amino-5-hydroxymethylpyrimidine diphosphate + ADP  (cytosol)
   Genes: 279808.3.peg.1293

10. hydroxyethylthiazole kinase, EC 2.7.1.50
   4-Methyl-5-(2-hydroxyethyl)-thiazole + ATP => 4-Methyl-5-(2-phosphoethyl)-thiazole + ADP + H+  (cytosol)
   Genes: g.652.peg.2288

Subsystem: Thiamine metabolism